Microbial metabolism in diverse environments - Deinococcus soli (ex Cha et al. 2016) (part 1 of 2)
KEGG pathway dch01120
Organism: Deinococcus soli (ex Cha et al. 2016) (Prokaryotes > Bacteria > Deinococcota > Deinococcus)
Projected from a reference pathway through KEGG orthologs, so not all of it need apply to this organism.
Only part of this genome's gene assignments is listed here.
Class: Pathway map

[Assimilatory sulfate reduction, sulfate => H2S (module M00176, complete in this genome)]
1) Sulfate <=> Adenylyl sulfate. ATP + Sulfate <=> Diphosphate + Adenylyl sulfate (R00529, EC 2.7.7.4). Catalysed by sulfate adenylyltransferase: sat (SY84_02675).
2) Adenylyl sulfate <=> 3'-Phosphoadenylyl sulfate. ATP + Adenylyl sulfate <=> ADP + 3'-Phosphoadenylyl sulfate (R00509, EC 2.7.1.25). Catalysed by adenylylsulfate kinase: SY84_02665.
3) 3'-Phosphoadenylyl sulfate <=> Sulfite. Thioredoxin + 3'-Phosphoadenylyl sulfate <=> Thioredoxin disulfide + Sulfite + Adenosine 3',5'-bisphosphate (R02021, EC 1.8.4.8). Catalysed by phosphoadenosine phosphosulfate reductase: SY84_02670.
4) Sulfite <=> Hydrogen sulfide. Hydrogen sulfide + 6 Oxidized ferredoxin + 3 H2O <=> Sulfite + 6 Reduced ferredoxin + 6 H+ (R00859, EC 1.8.7.1). Catalysed by sulfite reductase (ferredoxin): SY84_02660.

[Phosphate acetyltransferase-acetate kinase pathway, acetyl-CoA => acetate (module M00579, complete in this genome)]
1) Acetyl-CoA <=> Acetyl phosphate. Acetyl-CoA + Orthophosphate <=> CoA + Acetyl phosphate (R00230, EC 2.3.1.8). Catalysed by phosphate acetyltransferase: SY84_08215.
2) Acetyl phosphate <=> Acetate. ATP + Acetate <=> ADP + Acetyl phosphate (R00315, EC 2.7.2.1). Catalysed by acetate kinase: SY84_08210.

[CAM (Crassulacean acid metabolism), dark (module M00168, complete in this genome)]
1) Phosphoenolpyruvate + CO2 <=> Oxaloacetate. Orthophosphate + Oxaloacetate <=> H2O + Phosphoenolpyruvate + CO2 (R00345, EC 4.1.1.31). Catalysed by phosphoenolpyruvate carboxylase: SY84_12955.
2) Oxaloacetate <=> (S)-Malate. (S)-Malate + NAD+ <=> Oxaloacetate + NADH + H+ (R00342, EC 1.1.1.37). Catalysed by malate dehydrogenase: SY84_11860.

[Pentose phosphate pathway (Pentose phosphate cycle) (module M00004, partly present)]
1) beta-D-Glucose 6-phosphate <=> D-Glucono-1,5-lactone 6-phosphate. beta-D-Glucose 6-phosphate + NADP+ <=> D-Glucono-1,5-lactone 6-phosphate + NADPH + H+ (R02736, EC 1.1.1.363, 1.1.1.49). Catalysed by glucose-6-phosphate 1-dehydrogenase: SY84_03260. Alternatively: beta-D-Glucose 6-phosphate + NAD+ <=> D-Glucono-1,5-lactone 6-phosphate + NADH + H+ (R10907, EC 1.1.1.363). Catalysed by glucose-6-phosphate 1-dehydrogenase: SY84_03260.
2) D-Glucono-1,5-lactone 6-phosphate <=> 6-Phospho-D-gluconate. Reaction R02035.
3) 6-Phospho-D-gluconate <=> D-Ribulose 5-phosphate. 6-Phospho-D-gluconate + NADP+ <=> D-Ribulose 5-phosphate + CO2 + NADPH + H+ (R01528, EC 1.1.1.44). Catalysed by 6-phosphogluconate dehydrogenase: SY84_03255, SY84_11685. Alternatively: 6-Phospho-D-gluconate + NAD+ <=> D-Ribulose 5-phosphate + CO2 + NADH + H+ (R10221, EC 1.1.1.343). Catalysed by 6-phosphogluconate dehydrogenase: SY84_03255, SY84_11685.
4) D-Ribulose 5-phosphate <=> D-Xylulose 5-phosphate (R01529, EC 5.1.3.1). Catalysed by ribulose-phosphate 3-epimerase: SY84_13810.
5) From the product of step 3: D-Ribulose 5-phosphate <=> D-Ribose 5-phosphate. D-Ribose 5-phosphate <=> D-Ribulose 5-phosphate (R01056, EC 5.3.1.6). Catalysed by ribose 5-phosphate isomerase A: SY84_02160.
6) D-Ribose 5-phosphate + D-Xylulose 5-phosphate <=> Sedoheptulose 7-phosphate + D-Glyceraldehyde 3-phosphate. Sedoheptulose 7-phosphate + D-Glyceraldehyde 3-phosphate <=> D-Ribose 5-phosphate + D-Xylulose 5-phosphate (R01641, EC 2.2.1.1). Catalysed by transketolase: SY84_08640.
7) Sedoheptulose 7-phosphate + D-Glyceraldehyde 3-phosphate <=> D-Erythrose 4-phosphate + D-Fructose 6-phosphate. Reaction R08575.
8) D-Erythrose 4-phosphate + D-Xylulose 5-phosphate <=> D-Fructose 6-phosphate + D-Glyceraldehyde 3-phosphate. D-Fructose 6-phosphate + D-Glyceraldehyde 3-phosphate <=> D-Erythrose 4-phosphate + D-Xylulose 5-phosphate (R01067, EC 2.2.1.1). Catalysed by transketolase: SY84_08640.
9) D-Fructose 6-phosphate <=> alpha-D-Glucose 6-phosphate. alpha-D-Glucose 6-phosphate <=> D-Fructose 6-phosphate (R13199, EC 5.3.1.9). Catalysed by glucose-6-phosphate isomerase: pgi (SY84_13325).
10) alpha-D-Glucose 6-phosphate <=> beta-D-Glucose 6-phosphate (R02739, EC 5.3.1.9). Catalysed by glucose-6-phosphate isomerase: pgi.

[Reductive pentose phosphate cycle (Calvin cycle) (module M00165, partly present)]
1) CO2 + D-Ribulose 1,5-bisphosphate <=> 3-Phospho-D-glycerate. Reaction R00024.
2) 3-Phospho-D-glycerate <=> 3-Phospho-D-glyceroyl phosphate. ATP + 3-Phospho-D-glycerate <=> ADP + 3-Phospho-D-glyceroyl phosphate (R01512, EC 2.7.2.3). Catalysed by phosphoglycerate kinase: pgk (SY84_01095).
3) 3-Phospho-D-glyceroyl phosphate <=> D-Glyceraldehyde 3-phosphate. D-Glyceraldehyde 3-phosphate + Orthophosphate + NAD+ <=> 3-Phospho-D-glyceroyl phosphate + NADH + H+ (R01061, EC 1.2.1.12). Catalysed by glyceraldehyde 3-phosphate dehydrogenase (phosphorylating): SY84_01090.
4) D-Glyceraldehyde 3-phosphate <=> Glycerone phosphate (R01015, EC 5.3.1.1). Catalysed by triosephosphate isomerase (TIM): SY84_01105.
5) D-Glyceraldehyde 3-phosphate + Glycerone phosphate <=> D-Fructose 1,6-bisphosphate. D-Fructose 1,6-bisphosphate <=> Glycerone phosphate + D-Glyceraldehyde 3-phosphate (R01068, EC 4.1.2.13). Catalysed by fructose-bisphosphate aldolase, class II: kbaY (SY84_10785).
6) D-Fructose 1,6-bisphosphate <=> D-Fructose 6-phosphate. D-Fructose 1,6-bisphosphate + H2O <=> D-Fructose 6-phosphate + Orthophosphate (R00762, EC 3.1.3.11). Catalysed by fructose-1,6-bisphosphatase II: SY84_11875.
7) D-Fructose 6-phosphate + D-Glyceraldehyde 3-phosphate <=> D-Erythrose 4-phosphate + D-Xylulose 5-phosphate. Reaction R01067 (SY84_08640), as in step 8 of module M00004.
8) D-Erythrose 4-phosphate + Glycerone phosphate <=> Sedoheptulose 1,7-bisphosphate. Sedoheptulose 1,7-bisphosphate <=> Glycerone phosphate + D-Erythrose 4-phosphate (R01829, EC 4.1.2.13). Catalysed by fructose-bisphosphate aldolase, class II: kbaY.
9) From the product of step 7: D-Erythrose 4-phosphate + D-Fructose 6-phosphate <=> Sedoheptulose 7-phosphate + D-Glyceraldehyde 3-phosphate. Reaction R08575.
10) From the product of step 8: Sedoheptulose 1,7-bisphosphate <=> Sedoheptulose 7-phosphate. Reaction R01845.
11) Sedoheptulose 7-phosphate + D-Glyceraldehyde 3-phosphate <=> D-Ribose 5-phosphate + D-Xylulose 5-phosphate. Reaction R01641 (SY84_08640), as in step 6 of module M00004.
12) D-Ribose 5-phosphate <=> D-Ribulose 5-phosphate. Reaction R01056 (SY84_02160), as in step 5 of module M00004.
13) From the product of step 11: D-Xylulose 5-phosphate <=> D-Ribulose 5-phosphate. Reaction R01529 (SY84_13810), as in step 4 of module M00004.
14) D-Ribulose 5-phosphate <=> D-Ribulose 1,5-bisphosphate. Reaction R01523.

[Reductive citrate cycle (Arnon-Buchanan cycle) (module M00173, partly present)]
1) Acetyl-CoA <=> Pyruvate. Reaction R01196 or R10866.
2) Pyruvate <=> Phosphoenolpyruvate. ATP + Pyruvate + H2O <=> AMP + Phosphoenolpyruvate + Orthophosphate (R00199, EC 2.7.9.2). Catalysed by pyruvate, water dikinase: SY84_13310.
3) Phosphoenolpyruvate <=> Oxaloacetate. Reaction R00345 (SY84_12955), as in step 1 of module M00168.
4) Oxaloacetate <=> (S)-Malate. Reaction R00342 (SY84_11860), as in step 2 of module M00168.
5) (S)-Malate <=> Fumarate. (S)-Malate <=> Fumarate + H2O (R01082, EC 4.2.1.2). Catalysed by fumarate hydratase, class II: fumC (SY84_08995).
6) Fumarate <=> Succinate. Quinone + Succinate <=> Hydroquinone + Fumarate (R02164, EC 1.3.5.1). Catalysed by succinate dehydrogenase flavoprotein subunit: SY84_14420; succinate dehydrogenase iron-sulfur subunit: SY84_14415; succinate dehydrogenase cytochrome b subunit: SY84_14430; succinate dehydrogenase membrane anchor subunit: SY84_14425.
7) Succinate <=> Succinyl-CoA. ATP + Succinate + CoA <=> ADP + Orthophosphate + Succinyl-CoA (R00405, EC 6.2.1.5). Catalysed by succinyl-CoA synthetase alpha subunit: SY84_01020; succinyl-CoA synthetase beta subunit: sucC (SY84_01025).
8) Succinyl-CoA <=> 2-Oxoglutarate. Reaction R01197.
9) 2-Oxoglutarate <=> Isocitrate. Isocitrate + NADP+ <=> 2-Oxoglutarate + CO2 + NADPH + H+ (R00267, EC 1.1.1.42). Catalysed by isocitrate dehydrogenase: SY84_13940, SY84_15625.
10) Isocitrate <=> cis-Aconitate. Isocitrate <=> cis-Aconitate + H2O (R01900, EC 4.2.1.3). Catalysed by aconitate hydratase: SY84_13965.
11) cis-Aconitate <=> Citrate. Citrate <=> cis-Aconitate + H2O (R01325, EC 4.2.1.3). Catalysed by aconitate hydratase: SY84_13965.
12) Citrate <=> (3S)-Citryl-CoA. Reaction R01322.
13) (3S)-Citryl-CoA <=> Oxaloacetate + Acetyl-CoA. Reaction R00354.

[Formaldehyde assimilation, serine pathway (module M00346, partly present)]
1) Glycine <=> L-Serine. 5,10-Methylenetetrahydrofolate + Glycine + H2O <=> Tetrahydrofolate + L-Serine (R00945, EC 2.1.2.1). Catalysed by glycine hydroxymethyltransferase: glyA (SY84_06915).
2) L-Serine <=> Hydroxypyruvate. L-Serine + Glyoxylate <=> Hydroxypyruvate + Glycine (R00588, EC 2.6.1.45). Catalysed by alanine-glyoxylate transaminase / serine-glyoxylate transaminase / serine-pyruvate transaminase: SY84_00960.
3) Hydroxypyruvate <=> D-Glycerate. Reaction R01388.
4) D-Glycerate <=> 2-Phospho-D-glycerate. D-Glycerate + ATP <=> 2-Phospho-D-glycerate + ADP (R08572, EC 2.7.1.165). Catalysed by glycerate 2-kinase: SY84_02890.
5) 2-Phospho-D-glycerate <=> Phosphoenolpyruvate. 2-Phospho-D-glycerate <=> Phosphoenolpyruvate + H2O (R00658, EC 4.2.1.11). Catalysed by enolase 1/2/3: eno (SY84_09040).
6) Phosphoenolpyruvate <=> Oxaloacetate. Reaction R00345 (SY84_12955), as in step 1 of module M00168.
7) Oxaloacetate <=> (S)-Malate. Reaction R00342 (SY84_11860), as in step 2 of module M00168.
8) (S)-Malate <=> L-Malyl-CoA. Reaction R01256.
9) L-Malyl-CoA <=> Glyoxylate. Reaction R00473.
10) Glyoxylate <=> Glycine. Reaction R00588 (SY84_00960), as in step 2 of module M00346.

[Further reactions]
- Acetyl-CoA <=> Malonyl-CoA. ATP + Acetyl-CoA + HCO3- <=> ADP + Orthophosphate + Malonyl-CoA (R00742, EC 6.4.1.2). Catalysed by acetyl-CoA carboxylase, biotin carboxylase subunit: SY84_06095; acetyl-CoA carboxylase carboxyl transferase subunit alpha: SY84_07510; acetyl-CoA carboxylase carboxyl transferase subunit beta: SY84_07515; acetyl-CoA carboxylase biotin carboxyl carrier protein: SY84_06090.
- (S)-Methylmalonyl-CoA <=> (R)-Methylmalonyl-CoA. (R)-Methylmalonyl-CoA <=> (S)-Methylmalonyl-CoA (R02765, EC 5.1.99.1). Catalysed by methylmalonyl-CoA/ethylmalonyl-CoA epimerase: SY84_00305.
- (R)-Methylmalonyl-CoA <=> Succinyl-CoA (R00833, EC 5.4.99.2). Catalysed by methylmalonyl-CoA mutase: SY84_13800; methylmalonyl-CoA mutase, N-terminal domain: SY84_15075; methylmalonyl-CoA mutase, C-terminal domain: SY84_12540.
- (S)-3-Hydroxybutanoyl-CoA <=> Acetoacetyl-CoA. (S)-3-Hydroxybutanoyl-CoA + NAD+ <=> Acetoacetyl-CoA + NADH + H+ (R01975, EC 1.1.1.35). Catalysed by 3-hydroxyacyl-CoA dehydrogenase: SY84_04750, SY84_14825.
- Acetoacetyl-CoA <=> Acetyl-CoA. 2 Acetyl-CoA <=> CoA + Acetoacetyl-CoA (R00238, EC 2.3.1.16, 2.3.1.9). Catalysed by acetyl-CoA C-acetyltransferase: SY84_02265, SY84_13135, SY84_14845; acetyl-CoA acyltransferase: SY84_04735.
- Catechol <=> 2-Hydroxymuconate semialdehyde. Catechol + Oxygen <=> 2-Hydroxymuconate semialdehyde (R00816, EC 1.13.11.2). Catalysed by catechol 2,3-dioxygenase: SY84_13105.
- 4-Methylcatechol <=> 2-Hydroxy-5-methyl-cis,cis-muconic semialdehyde. 4-Methylcatechol + Oxygen <=> 2-Hydroxy-5-methyl-cis,cis-muconic semialdehyde (R05295, EC 1.13.11.2). Catalysed by catechol 2,3-dioxygenase: SY84_13105.
- 2-Oxoglutarate + Acetyl-CoA <=> (R)-2-Hydroxybutane-1,2,4-tricarboxylate. Acetyl-CoA + H2O + 2-Oxoglutarate <=> (R)-2-Hydroxybutane-1,2,4-tricarboxylate + CoA (R00271, EC 2.3.3.14). Catalysed by homocitrate synthase: SY84_02355.
- (R)-2-Hydroxybutane-1,2,4-tricarboxylate <=> (Z)-But-1-ene-1,2,4-tricarboxylate. (R)-2-Hydroxybutane-1,2,4-tricarboxylate <=> (Z)-But-1-ene-1,2,4-tricarboxylate + H2O (R03444, EC 4.2.1.114). Catalysed by methanogen homoaconitase large subunit: SY84_02060; methanogen homoaconitase small subunit: SY84_02050.
- (Z)-But-1-ene-1,2,4-tricarboxylate <=> Homoisocitrate. Homoisocitrate <=> (Z)-But-1-ene-1,2,4-tricarboxylate + H2O (R04371, EC 4.2.1.114). Catalysed by methanogen homoaconitase large subunit: SY84_02060; methanogen homoaconitase small subunit: SY84_02050.
- (R)-2-Hydroxybutane-1,2,4-tricarboxylate <=> Homoisocitrate (R09720, EC 4.2.1.114). Catalysed by methanogen homoaconitase large subunit: SY84_02060; methanogen homoaconitase small subunit: SY84_02050.
- Homoisocitrate <=> 2-Oxoadipate. Homoisocitrate + NAD+ <=> 2-Oxoadipate + CO2 + NADH + H+ (R01934, EC 1.1.1.87). Catalysed by homoisocitrate dehydrogenase: SY84_04075.
- (R)-(Homo)2-citrate <=> cis-(Homo)2-aconitate. (R)-(Homo)2-citrate <=> cis-(Homo)2-aconitate + H2O (R10392, EC 4.2.1.114). Catalysed by methanogen homoaconitase large subunit: SY84_02060; methanogen homoaconitase small subunit: SY84_02050.
- cis-(Homo)2-aconitate <=> (-)-threo-Iso(homo)2-citrate. cis-(Homo)2-aconitate + H2O <=> (-)-threo-Iso(homo)2-citrate (R10393, EC 4.2.1.114). Catalysed by methanogen homoaconitase large subunit: SY84_02060; methanogen homoaconitase small subunit: SY84_02050.
- (R)-(Homo)2-citrate <=> (-)-threo-Iso(homo)2-citrate (R10391, EC 4.2.1.114). Catalysed by methanogen homoaconitase large subunit: SY84_02060; methanogen homoaconitase small subunit: SY84_02050.
- (R)-(Homo)3-citrate <=> cis-(Homo)3-aconitate. (R)-(Homo)3-citrate <=> cis-(Homo)3-aconitate + H2O (R10395, EC 4.2.1.114). Catalysed by methanogen homoaconitase large subunit: SY84_02060; methanogen homoaconitase small subunit: SY84_02050.
- cis-(Homo)3-aconitate <=> (-)-threo-Iso(homo)3-citrate. cis-(Homo)3-aconitate + H2O <=> (-)-threo-Iso(homo)3-citrate (R10396, EC 4.2.1.114). Catalysed by methanogen homoaconitase large subunit: SY84_02060; methanogen homoaconitase small subunit: SY84_02050.
- (R)-(Homo)3-citrate <=> (-)-threo-Iso(homo)3-citrate (R10394, EC 4.2.1.114). Catalysed by methanogen homoaconitase large subunit: SY84_02060; methanogen homoaconitase small subunit: SY84_02050.
- (2S)-Ethylmalonyl-CoA <=> (2R)-Ethylmalonyl-CoA (R09979, EC 5.1.99.1). Catalysed by methylmalonyl-CoA/ethylmalonyl-CoA epimerase: SY84_00305.
- L-Malyl-CoA <=> (S)-Malate. L-Malyl-CoA + H2O <=> (S)-Malate + CoA (R10612, EC 3.1.2.30). Catalysed by (3S)-malyl-CoA thioesterase: SY84_10370.
- Oxaloacetate + Acetyl-CoA <=> Citrate. Citrate + CoA <=> Acetyl-CoA + H2O + Oxaloacetate (R00351, EC 2.3.3.1, 2.3.3.3, 2.3.3.5). Catalysed by citrate synthase: SY84_09410, SY84_12415; citrate (Re)-synthase: SY84_09405.
- Isocitrate <=> Oxalosuccinate. Isocitrate + NADP+ <=> Oxalosuccinate + NADPH + H+ (R01899, EC 1.1.1.42). Catalysed by isocitrate dehydrogenase: SY84_13940, SY84_15625.
- Oxalosuccinate <=> 2-Oxoglutarate. Oxalosuccinate <=> 2-Oxoglutarate + CO2 (R00268, EC 1.1.1.42). Catalysed by isocitrate dehydrogenase: SY84_13940, SY84_15625.
- 2-Oxoglutarate <=> L-Glutamate. L-Glutamate + NADP+ + H2O <=> 2-Oxoglutarate + Ammonia + NADPH + H+ (R00248, EC 1.4.1.13, 1.4.1.3). Catalysed by glutamate dehydrogenase (NAD(P)+): SY84_10835, SY84_10840; glutamate synthase (NADPH) large chain: SY84_06950; glutamate synthase (NADPH) small chain: gltD (SY84_06945).
- Glutaryl-CoA <=> Crotonoyl-CoA. Glutaryl-CoA + Electron-transferring flavoprotein <=> Crotonoyl-CoA + Reduced electron-transferring flavoprotein + CO2 (R02488, EC 1.3.8.6). Catalysed by glutaryl-CoA dehydrogenase: SY84_01205.
- Phenylacetyl-CoA <=> 2-(1,2-Epoxy-1,2-dihydrophenyl)acetyl-CoA. Phenylacetyl-CoA + Oxygen + NADPH + H+ <=> 2-(1,2-Epoxy-1,2-dihydrophenyl)acetyl-CoA + H2O + NADP+ (R09838, EC 1.14.13.149). Catalysed by ring-1,2-phenylacetyl-CoA epoxidase subunit PaaA: paaA (SY84_10105); ring-1,2-phenylacetyl-CoA epoxidase subunit PaaB: SY84_10110; ring-1,2-phenylacetyl-CoA epoxidase subunit PaaC: SY84_10115.
- 2-(1,2-Epoxy-1,2-dihydrophenyl)acetyl-CoA <=> 2-Oxepin-2(3H)-ylideneacetyl-CoA (R09837, EC 5.3.3.18). Catalysed by 2-(1,2-epoxy-1,2-dihydrophenyl)acetyl-CoA isomerase: SY84_06620.
- 2-Oxepin-2(3H)-ylideneacetyl-CoA <=> 3-Oxo-5,6-dehydrosuberyl-CoA semialdehyde. 2-Oxepin-2(3H)-ylideneacetyl-CoA + H2O <=> 3-Oxo-5,6-dehydrosuberyl-CoA semialdehyde (R09836, EC 3.3.2.12). Catalysed by oxepin-CoA hydrolase / 3-oxo-5,6-dehydrosuberyl-CoA semialdehyde dehydrogenase: SY84_10130.
- 3-Oxo-5,6-dehydrosuberyl-CoA semialdehyde <=> 3-Oxo-5,6-dehydrosuberyl-CoA. 3-Oxo-5,6-dehydrosuberyl-CoA semialdehyde + NADP+ + H2O <=> 3-Oxo-5,6-dehydrosuberyl-CoA + NADPH + H+ (R09820, EC 1.2.1.91). Catalysed by oxepin-CoA hydrolase / 3-oxo-5,6-dehydrosuberyl-CoA semialdehyde dehydrogenase: SY84_10130.
- 3-Oxo-5,6-dehydrosuberyl-CoA <=> 5-Carboxy-2-pentenoyl-CoA. 3-Oxo-5,6-dehydrosuberyl-CoA + CoA <=> 5-Carboxy-2-pentenoyl-CoA + Acetyl-CoA (R09839, EC 2.3.1.223). Catalysed by 2-(1,2-epoxy-1,2-dihydrophenyl)acetyl-CoA isomerase: SY84_06620.
- (3S)-3-Hydroxyadipyl-CoA <=> 3-Oxoadipyl-CoA. (3S)-3-Hydroxyadipyl-CoA + NAD+ <=> 3-Oxoadipyl-CoA + NADH + H+ (R06941, EC 1.1.1.157). Catalysed by 3-hydroxybutyryl-CoA dehydrogenase: SY84_02250.
- 3-Oxoadipyl-CoA <=> Succinyl-CoA. Succinyl-CoA + Acetyl-CoA <=> CoA + 3-Oxoadipyl-CoA (R00829, EC 2.3.1.16). Catalysed by acetyl-CoA acyltransferase: SY84_04735.
- Acetate <=> Acetyl-CoA. ATP + Acetate + CoA <=> AMP + Diphosphate + Acetyl-CoA (R00235, EC 6.2.1.1). Catalysed by acetyl-CoA synthetase: SY84_06005, SY84_06115, SY84_08235.
- 10-Formyltetrahydrofolate <=> 5,10-Methenyltetrahydrofolate. 5,10-Methenyltetrahydrofolate + H2O <=> 10-Formyltetrahydrofolate + H+ (R01655, EC 3.5.4.9). Catalysed by methylenetetrahydrofolate dehydrogenase (NADP+) / methenyltetrahydrofolate cyclohydrolase: SY84_01390, SY84_02515.
- 5,10-Methenyltetrahydrofolate <=> 5,10-Methylenetetrahydrofolate. 5,10-Methylenetetrahydrofolate + NADP+ <=> 5,10-Methenyltetrahydrofolate + NADPH (R01220, EC 1.5.1.5). Catalysed by methylenetetrahydrofolate dehydrogenase (NADP+) / methenyltetrahydrofolate cyclohydrolase: SY84_01390, SY84_02515.
